One subsystem of The Consensus Genome-Scale Metabolic Model of Yeast (hongzhonglu/Unified_Yeast_GEMs_Database), a genome-scale metabolic model of Saccharomyces cerevisiae S288C: 6 reactions and 102 genes.

reaction | equation | compartment | EC | gene rule | PMID
(S)-3-hydroxybutanoyl-CoA hydro-lyase | (3S)-hydroxybutanoyl-CoA ⇌ H2O + but-2-enoyl-CoA | cytoplasm | 4.2.1.150, 4.2.1.17, 4.2.1.55 | yHMPu5000034661_Dipodascus_albidus@Seq_3608 or Aspergillus_nidulans@Seq_3403 or Aspergillus_nidulans@Seq_2088 or Coccidioides_immitis@Seq_5473 or Coccidioides_immitis@Seq_9397 or Aspergillus_nidulans@Seq_8344 or yHMPu5000034999_Cephaloascus_fragrans@Seq_3823 or Babjeviella_inositovora@Seq_4263 or Stagonospora_nodorum@Seq_6426 or yHMPu5000035665_Middelhovenomyces_tepae@Seq_2829 or yHMPu5000034655_Botryozyma_nematodophila@Seq_2449 or Alloascoidea_hylecoeti@Seq_8346 or yHMPu5000035677_Kodamaea_ohmeri@Seq_944 | -
vanillin:D oxidoreductase | H2O + NAD + 4-hydroxy 3-methoxybenzaldehyde → 2 H+ + NADH + vanillate | cytoplasm | 1.2.1.67 | yHMPu5000035665_Middelhovenomyces_tepae@Seq_1701 or Metschnikowia_hibisci@Seq_562 or Fusarium_graminearum@Seq_10210 or Fusarium_graminearum@Seq_10534 or Neurospora_crassa@Seq_8057 | -
"phenol,DPH:oxogen oxidoreductase (2-hydroxylating)" | H+ + NADPH + oxygen + phenol → H2O + NADP(+) + catechol | cytoplasm | 1.14.13.7 | yHMPu5000035670_Phaffomyces_opuntiae@Seq_5003 or Aspergillus_nidulans@Seq_3394 or Neurospora_crassa@Seq_6441 or Aspergillus_nidulans@Seq_6099 or Aspergillus_nidulans@Seq_10615 or Neurospora_crassa@Seq_9414 or Sclerotinia_sclerotiorum@Seq_7865 or Stagonospora_nodorum@Seq_4490 or yHMPu5000034998_Cephaloascus_albidus@Seq_577 or Aspergillus_nidulans@Seq_5171 or Spathaspora_gorwiae@Seq_6587 or Spathaspora_gorwiae@Seq_3979 or Fusarium_graminearum@Seq_1104 or Aspergillus_nidulans@Seq_6504 or yHMPu5000035670_Phaffomyces_opuntiae@Seq_3157 or Aspergillus_nidulans@Seq_6264 or Stagonospora_nodorum@Seq_1523 or Neurospora_crassa@Seq_8530 | -
"2,3-dihydroxybenzoate carboxy-lyase" | H+ + 2,3-dihydroxybenzoate ⇌ CO2 + catechol | cytoplasm | 4.1.1.46 | yHMPu5000034637_Ogataea_populiabae@Seq_2947 or Aspergillus_nidulans@Seq_3842 or yHMPu5000034754_Lipomyces_arxii@Seq_5371 or Sclerotinia_sclerotiorum@Seq_3655 | -
"benzoate,[reduced DPH---hemoprotein reductase]:oxygen oxidoreductase (4-hydroxylating)" | H+ + NADPH + oxygen + Benzoate → 4-hydroxybenzoate + H2O + NADP(+) | cytoplasm | 1.14.13.12 | Fusarium_graminearum@Seq_10803 or Fusarium_graminearum@Seq_12588 or yHMPu5000034760_Lipomyces_kononenkoae@Seq_1167 or Stagonospora_nodorum@Seq_11426 or Nakazawaea_peltata@Seq_571 or Fusarium_graminearum@Seq_13299 or Aspergillus_nidulans@Seq_8064 or Aspergillus_nidulans@Seq_6682 or Arthrobotrys_oligospora@Seq_5152 or yHMPu5000034760_Lipomyces_kononenkoae@Seq_4105 or Aspergillus_nidulans@Seq_442 or Aspergillus_nidulans@Seq_234 or Aspergillus_nidulans@Seq_1800 or Aspergillus_nidulans@Seq_6909 or Stagonospora_nodorum@Seq_6162 or Sclerotinia_sclerotiorum@Seq_14007 or Aspergillus_nidulans@Seq_1230 or Aspergillus_nidulans@Seq_6933 or Fusarium_graminearum@Seq_1820 or Fusarium_graminearum@Seq_119 or Stagonospora_nodorum@Seq_10636 or Aspergillus_nidulans@Seq_8812 or Stagonospora_nodorum@Seq_159 or Fusarium_graminearum@Seq_2053 or Aspergillus_nidulans@Seq_1570 or Stagonospora_nodorum@Seq_4952 or Stagonospora_nodorum@Seq_5074 or Arthrobotrys_oligospora@Seq_10358 or Arthrobotrys_oligospora@Seq_4906 or Neurospora_crassa@Seq_8758 or Fusarium_graminearum@Seq_2992 or Aspergillus_nidulans@Seq_9433 or Aspergillus_nidulans@Seq_175 or Aspergillus_nidulans@Seq_9654 or Fusarium_graminearum@Seq_7983 or Stagonospora_nodorum@Seq_4560 or Aspergillus_nidulans@Seq_7408 or Stagonospora_nodorum@Seq_7701 or Fusarium_graminearum@Seq_231 or Aspergillus_nidulans@Seq_7599 or Coccidioides_immitis@Seq_9011 or Coccidioides_immitis@Seq_8582 or Stagonospora_nodorum@Seq_536 or Botrytis_cinerea@Seq_9681 or Botrytis_cinerea@Seq_13280 or Botrytis_cinerea@Seq_2714 or Neurospora_crassa@Seq_1179 or Aspergillus_nidulans@Seq_658 or Arthrobotrys_oligospora@Seq_2097 or Coccidioides_immitis@Seq_5187 or Coccidioides_immitis@Seq_3773 or Aspergillus_nidulans@Seq_2025 or Stagonospora_nodorum@Seq_239 or Sclerotinia_sclerotiorum@Seq_8708 or Aspergillus_nidulans@Seq_2922 or Sclerotinia_sclerotiorum@Seq_1961 or Botrytis_cinerea@Seq_3452 or Botrytis_cinerea@Seq_6019 or Stagonospora_nodorum@Seq_3209 or Sclerotinia_sclerotiorum@Seq_3687 | -
benzoylformate carboxy-lyase (benzaldehyde-forming) | H+ + phenylglyoxylate → CO2 + benzaldehyde | cytoplasm | 4.1.1.7 | Candida_versatilis@Seq_2425 or yHMPu5000034671_Blastobotrys_peoriensis@Seq_5222 | -

Genes: yHMPu5000034661_Dipodascus_albidus@Seq_3608, Aspergillus_nidulans@Seq_3403, Aspergillus_nidulans@Seq_2088, Coccidioides_immitis@Seq_5473, Coccidioides_immitis@Seq_9397, Aspergillus_nidulans@Seq_8344, yHMPu5000034999_Cephaloascus_fragrans@Seq_3823, Babjeviella_inositovora@Seq_4263, Stagonospora_nodorum@Seq_6426, yHMPu5000035665_Middelhovenomyces_tepae@Seq_2829, yHMPu5000034655_Botryozyma_nematodophila@Seq_2449, Alloascoidea_hylecoeti@Seq_8346, yHMPu5000035677_Kodamaea_ohmeri@Seq_944, yHMPu5000035665_Middelhovenomyces_tepae@Seq_1701, Metschnikowia_hibisci@Seq_562, Fusarium_graminearum@Seq_10210, Fusarium_graminearum@Seq_10534, Neurospora_crassa@Seq_8057, yHMPu5000035670_Phaffomyces_opuntiae@Seq_5003, Aspergillus_nidulans@Seq_3394, Neurospora_crassa@Seq_6441, Aspergillus_nidulans@Seq_6099, Aspergillus_nidulans@Seq_10615, Neurospora_crassa@Seq_9414, Sclerotinia_sclerotiorum@Seq_7865, Stagonospora_nodorum@Seq_4490, yHMPu5000034998_Cephaloascus_albidus@Seq_577, Aspergillus_nidulans@Seq_5171, Spathaspora_gorwiae@Seq_6587, Spathaspora_gorwiae@Seq_3979, Fusarium_graminearum@Seq_1104, Aspergillus_nidulans@Seq_6504, yHMPu5000035670_Phaffomyces_opuntiae@Seq_3157, Aspergillus_nidulans@Seq_6264, Stagonospora_nodorum@Seq_1523, Neurospora_crassa@Seq_8530, yHMPu5000034637_Ogataea_populiabae@Seq_2947, Aspergillus_nidulans@Seq_3842, yHMPu5000034754_Lipomyces_arxii@Seq_5371, Sclerotinia_sclerotiorum@Seq_3655, Fusarium_graminearum@Seq_10803, Fusarium_graminearum@Seq_12588, yHMPu5000034760_Lipomyces_kononenkoae@Seq_1167, Stagonospora_nodorum@Seq_11426, Nakazawaea_peltata@Seq_571, Fusarium_graminearum@Seq_13299, Aspergillus_nidulans@Seq_8064, Aspergillus_nidulans@Seq_6682, Arthrobotrys_oligospora@Seq_5152, yHMPu5000034760_Lipomyces_kononenkoae@Seq_4105, Aspergillus_nidulans@Seq_442, Aspergillus_nidulans@Seq_234, Aspergillus_nidulans@Seq_1800, Aspergillus_nidulans@Seq_6909, Stagonospora_nodorum@Seq_6162, Sclerotinia_sclerotiorum@Seq_14007, Aspergillus_nidulans@Seq_1230, Aspergillus_nidulans@Seq_6933, Fusarium_graminearum@Seq_1820, Fusarium_graminearum@Seq_119, Stagonospora_nodorum@Seq_10636, Aspergillus_nidulans@Seq_8812, Stagonospora_nodorum@Seq_159, Fusarium_graminearum@Seq_2053, Aspergillus_nidulans@Seq_1570, Stagonospora_nodorum@Seq_4952, Stagonospora_nodorum@Seq_5074, Arthrobotrys_oligospora@Seq_10358, Arthrobotrys_oligospora@Seq_4906, Neurospora_crassa@Seq_8758, Fusarium_graminearum@Seq_2992, Aspergillus_nidulans@Seq_9433, Aspergillus_nidulans@Seq_175, Aspergillus_nidulans@Seq_9654, Fusarium_graminearum@Seq_7983, Stagonospora_nodorum@Seq_4560, Aspergillus_nidulans@Seq_7408, Stagonospora_nodorum@Seq_7701, Fusarium_graminearum@Seq_231, Aspergillus_nidulans@Seq_7599, Coccidioides_immitis@Seq_9011, Coccidioides_immitis@Seq_8582, Stagonospora_nodorum@Seq_536, Botrytis_cinerea@Seq_9681, Botrytis_cinerea@Seq_13280, Botrytis_cinerea@Seq_2714, Neurospora_crassa@Seq_1179, Aspergillus_nidulans@Seq_658, Arthrobotrys_oligospora@Seq_2097, Coccidioides_immitis@Seq_5187, Coccidioides_immitis@Seq_3773, Aspergillus_nidulans@Seq_2025, Stagonospora_nodorum@Seq_239, Sclerotinia_sclerotiorum@Seq_8708, Aspergillus_nidulans@Seq_2922, Sclerotinia_sclerotiorum@Seq_1961, Botrytis_cinerea@Seq_3452, Botrytis_cinerea@Seq_6019, Stagonospora_nodorum@Seq_3209, Sclerotinia_sclerotiorum@Seq_3687, Candida_versatilis@Seq_2425, yHMPu5000034671_Blastobotrys_peoriensis@Seq_5222

Subsystem: Aminobenzoate degradation